Methane metabolism in Escherichia coli KTE65
Subsystem of AGORA2 Escherichia coli KTE65, a genome-scale metabolic model of Escherichia coli KTE65, version 2.01. It holds 5 reactions and 6 genes.

- D-arabino-6-Phospho-hex-3-ulose <=> D-Fructose 6-phosphate in the cytosol. 6-phospho-3-hexuloisomerase (EC 5.3.1.27), encoded by WP_000339041.1 or (WP_001149592.1 or A1U3_RS05940). MetaNetX MNXR85335.
- alpha,beta-Dihydroxyethyl-ThDP + formaldehyde <=> glycerone + H+ + Thiamine diphosphate in the cytosol. alpha,beta-Dihydroxyethyl-TPP:formaldehyde glycolaldehydetransferase, encoded by WP_000006815.1.
- formaldehyde + D-xylulose 5-phosphate(2-) <=> glycerone + Glyceraldehyde 3-phosphate in the cytosol. D-Xylulose-5-phosphate:formaldehyde glycolaldehydetransferase, encoded by WP_000006815.1.
- hydroxymethylglutathione + NAD+ <=> S-formylglutathionate(1-) + H+ + NADH in the cytosol. formaldehyde dehydrogenase (EC 1.1.1, 1.1.1.284), encoded by WP_000842109.1 or A1U3_RS23290. MetaNetX MNXR2062.
- S-(hydroxymethyl)glutathione(1-) + NADP+ <=> S-formylglutathionate(1-) + H+ + NADPH in the cytosol. S-(hydroxymethyl)glutathione:NADP+ oxidoreductase (EC 1.1.1.284), encoded by A1U3_RS23290 or WP_000842109.1. MetaNetX MNXR8605.